One subsystem of SRR9206507.asm1 (Gibbons-Lab/2021_microbiome_course_data), a genome-scale metabolic model of an organism or community that the file does not name: 3 reactions and 4 genes.
The model file names no subsystems; reactions are grouped by the subsystem or pathway that their identifiers have in BiGG, VMH, KEGG or MetaCyc, so a group may be only a fragment of its pathway.

1. FNRR3
   Oxidized ferredoxin + Hydrogen => Reduced ferredoxin + 2 H+  (cytosol)
   Genes: k141_43_23 or k141_55_34

2. NADH dehydrogenase (ubiquinone-8 & 3.5 protons), EC 1.6.5.3
   4.5 H+ [cytosol] + NADH [cytosol] + Ubiquinone-8 [cytosol] => 3.5 H+ [extracellular space] + NAD+ [cytosol] + Ubiquinol-8 [cytosol]
   Genes: k141_55_33 and k141_55_34 and k141_55_35

3. Succinyl-coA reductase (NADPH), EC 1.2.1.76
   H+ + NADPH + Succinyl-CoA <=> CoA + NADP+ + Succinic semialdehyde  (cytosol)

Genes: k141_43_23, k141_55_34, k141_55_33, k141_55_35

Subsystem: Oxidoreduction of electron transfer metabolites